EMBL GEMs Rubrobacter xylanophilus DSM 9941: Butanoate metabolism
Organism: Rubrobacter xylanophilus DSM 9941
3 reactions and 4 genes.
The model file names no subsystems; reactions are grouped by the subsystem or pathway that their identifiers have in BiGG, VMH, KEGG or MetaCyc, so a group may be only a fragment of its pathway.

reaction | equation | compartment | EC | gene rule | PMID
4HBCOAH: 4-hydroxybutanoyl-CoA dehydratase | 4-Hydroxybutanoyl-CoA → H2O + Vinylacetyl-CoA | cytosol | - | WP_011564827.1 | -
BTDD_RR: R R  butanediol dehydrogenase | NAD+ + R R 2 3 Butanediol ⇌ H+ + NADH + R Acetoin | cytosol | 1.1.1.4 | WP_011565503.1 or WP_011565929.1 | -
HCO3E: HCO3 equilibration reaction | CO2 + H2O ⇌ H+ + Bicarbonate | cytosol | 4.2.1.1 | WP_011565294.1 (can also be spontaneous) | -

Genes: WP_011564827.1, WP_011565503.1, WP_011565929.1, WP_011565294.1